Shigella dysenteriae M131649 (ModelSEED/ProjectNotebooks): Galactose metabolism
Organism: Shigella dysenteriae M131649
11 reactions and 11 genes.
The model file names no subsystems; reactions are grouped by the subsystem or pathway that their identifiers have in BiGG, VMH, KEGG or MetaCyc, so a group may be only a fragment of its pathway.

reaction | equation | compartment | EC | gene rule | PMID
rxn03838 | Manninotriose + H2O <=> Galactose + Melibiose | cytosol | 3.2.1.22 | peg_3249 | -
rxn02596: a-galactosidase (stachyose) | H2O + Stachyose <=> Galactose + Melitose | cytosol | 3.2.1.22 | peg_3249 | -
rxn00818: Raffinose galactohydrolase | H2O + Melitose <=> Galactose + Sucrose | cytosol | 3.2.1.22 | peg_3249 | -
rxn00817: alpha-D-Glucoside glucohydrolase | Melibiose + H2O <=> Galactose + D-Glucose | cytosol | 3.2.1.22 | peg_3249 | -
rxn00808: ATP:D-galactose 1-phosphotransferase | Galactose + ATP <=> D-Galactose 1-phosphate + ADP | cytosol | 2.7.1.6 | peg_3572 | -
rxn00355: UTP:alpha-D-hexose-1-phosphate uridylyltransferase | D-Galactose 1-phosphate + UTP <=> PPi + UDP-galactose | cytosol | 2.7.7.10 | peg_3571 | -
rxn00214: UDPglucose 4-epimerase | UDP-glucose <=> UDP-galactose | cytosol | 5.1.3.2 | peg_3570 | -
rxn01737: Raffinose fructohydrolase | H2O + Melitose <=> Melibiose + D-Fructose | cytosol | 3.2.1.26 | peg_432 | -
rxn03856: Galactitol-1-phosphate:NAD oxidoreductase | Galactitol 1-phosphate + NAD <=> H+ + D-Tagatose 6-phosphate + NADH | cytosol | 1.1.1.-, 1.1.1.251 | peg_3161 | -
rxn02314: ATP:D-tagatose-6-phosphate 1-phosphotransferase | ATP + D-Tagatose 6-phosphate <=> D-Tagatose 1,6-biphosphate + ADP | cytosol | 2.7.1.11, 2.7.1.144, 2.7.1.56 | peg_3655 or peg_3153 or peg_3154 or peg_3977 | -
rxn00787: D-Tagatose 1,6-bisphosphate triosephosphate lyase | D-Tagatose 1,6-biphosphate <=> Glyceraldehyde3-phosphate + Glycerone-phosphate | cytosol | 4.1.2.40 | peg_3152 | -